One subsystem of Generated by homology with MetaCyc database (JunGeng/Microbiota-D3), a genome-scale metabolic model of Acidaminococcus fermentans DSM 20731: 7 reactions and 6 genes.

reaction | equation | compartment | EC | gene rule | PMID
glyceraldehyde-3-phosphate dehydrogenase;NAD-dependent glyceraldehyde-3-phosphate dehydrogenase;NAD+-dependent glyceraldehyde-3-phosphate dehydrogenase;glyceraldehyde 3-phosphate dehydrogenase | D-glyceraldehyde 3-phosphate + NAD+ + phosphate <-> 3-phospho-D-glyceroyl-phosphate + NADH + H+ | system | 1.2.1.12 | gap | -
phosphoglycerate kinase;3-phosphoglycerate kinase | ATP + 3-phospho-D-glycerate <-> ADP + 3-phospho-D-glyceroyl-phosphate | system | 2.7.2.3 | tpiA | -
6-phosphofructokinase;6-phosphofructose kinase | ATP + beta-D-fructofuranose 6-phosphate -> ADP + beta-D-fructose 1,6-bisphosphate + H+ | system | 2.7.1.11 | ACFER_RS01330 | -
2,3-bisphosphoglycerate-independent phosphoglycerate mutase;2,3-bisphosphoglycerate-dependent phosphoglycerate mutase;cofactor-independent phosphoglycerate mutase | 2-phospho-D-glycerate <-> 3-phospho-D-glycerate | system | 5.4.2.12 | gpmI | -
enolase;phosphoglycerate enolase;phosphopyruvate hydratase | 2-phospho-D-glycerate <-> phosphoenolpyruvate + H2O | system | 4.2.1.11 | eno | -
pyruvate kinase | ADP + phosphoenolpyruvate + H+ -> ATP + pyruvate | system | 2.7.1.40 | pyk | -
triose phosphate isomerase;D-glyceraldehyde-3-phosphate aldose-ketose-isomerase;triosephosphate isomerase;triose-phosphate isomerase | D-glyceraldehyde 3-phosphate <-> glycerone phosphate | system | 5.3.1.1 | tpiA | -

Genes: gap, ACFER_RS01330, gpmI, eno, tpiA, pyk

Subsystem: glycolysis IV (plant cytosol)